SRR22360839_bin.14 (ParkinsonLab/Chicken_microbiome): bile acid 7alpha-dehydroxylation
Organism: an organism or community that the file does not name
6 reactions and 2 genes.

reaction | equation | compartment | EC | gene rule | PMID
3alpha-Hydroxy-5beta-cholanate:NAD+ oxidoreductase | NAD + Lithocholate ⇌ H+ + NADH + 3-Oxo-5beta-cholanate | cytosol | 1.1.1.52 | k141_19139_2335_761 | -
BAI3OXO-OXRED-RXN | NAD + 3-dehydrocholoyl-CoA → H+ + NADH + 3-dehydro-delta4-choloyl-CoA | cytosol | 1.3.1.115 | k141_28609_850_2622 | -
3,7,12-trioxo-5beta-cholanate dehydrogenase | NAD + Cholate ⇌ H+ + NADH + (5beta,7alpha,12alpha)-7,12-dihydroxy-3-oxocholan-24-oate | cytosol | 1.1.1.52 | k141_19139_2335_761 | -
3-oxocholoyl-CoA 4-desaturase | NAD + 3-dehydrochenodeoxycholoyl-CoA ⇌ H+ + NADH + 7alpha-hydroxy-3-oxochol-4-en-24-oyl-CoA | cytosol | 1.3.1.115 | k141_28609_850_2622 | -
3alpha-hydroxycholanate dehydrogenase (NAD+) utilizing DCA | NAD + Deoxycholate ⇌ H+ + NADH + (5beta,12alpha)-12-hydroxy-3-oxocholan-24-oate | cytosol | 1.1.1.52 | k141_19139_2335_761 | -
3-alpha hydroxysteroid dehydrogenase, NAD+ dependent | NAD [cytosol] + Cholate [extracellular space] ⇌ H+ [cytosol] + NADH [cytosol] + (5beta,7alpha,12alpha)-7,12-dihydroxy-3-oxocholan-24-oate [extracellular space] | several | 1.1.1.52 | k141_19139_2335_761 | -

Genes: k141_19139_2335_761, k141_28609_850_2622